Model Exported from COBRA Toolbox (emilpaulitz/PCM): MetaCyc:pyrimidine deoxyribonucleotides de novo biosynthesis I
Organism: an organism or community that the file does not name
20 reactions and 3 genes.

reaction | equation | compartment | EC | gene rule | PMID
ATP:dTDP phosphotransferase | Adenosine 5-triphosphate + H+, proton + dTDP + 0.0486281 prot_O49203 -> Adenosine 5-diphosphate + dTTP | chloroplast | 2.7.4.6 | At4g11010 | -
ATP:dTDP phosphotransferase (reversible) | Adenosine 5-diphosphate + dTTP + 0.00342846 prot_O49203 -> Adenosine 5-triphosphate + H+, proton + dTDP | chloroplast | 2.7.4.6 | At4g11010 | -
ATP:dTDP phosphotransferase | Adenosine 5-triphosphate + H+, proton + dTDP + 0.0487018 prot_Q8LAH8 -> Adenosine 5-diphosphate + dTTP | chloroplast | 2.7.4.6 | At4g23900 | -
ATP:dTDP phosphotransferase (reversible) | Adenosine 5-diphosphate + dTTP + 0.00343365 prot_Q8LAH8 -> Adenosine 5-triphosphate + H+, proton + dTDP | chloroplast | 2.7.4.6 | At4g23900 | -
ATP:dTDP phosphotransferase | Adenosine 5-triphosphate + H+, proton + dTDP + 0.0482804 prot_O64903 -> Adenosine 5-diphosphate + dTTP | chloroplast | 2.7.4.6 | At5g63310 | -
ATP:dTDP phosphotransferase (reversible) | Adenosine 5-diphosphate + dTTP + 0.00340394 prot_O64903 -> Adenosine 5-triphosphate + H+, proton + dTDP | chloroplast | 2.7.4.6 | At5g63310 | -
ATP:dTMP phosphotransferase | Adenosine 5-triphosphate + H+, proton + dTMP + 0.448082 prot_standard -> Adenosine 5-diphosphate + dTDP | chloroplast | 2.7.4.12, 2.7.4.9 | - | -
ATP:dCDP phosphotransferase (reversible) | Adenosine 5-diphosphate + dCTP + 0.00342846 prot_O49203 -> Adenosine 5-triphosphate + H+, proton + dCDP | chloroplast | 2.7.4.6 | At4g11010 | -
ATP:dCDP phosphotransferase | Adenosine 5-triphosphate + H+, proton + dCDP + 0.0674371 prot_O49203 -> Adenosine 5-diphosphate + dCTP | chloroplast | 2.7.4.6 | At4g11010 | -
ATP:dCDP phosphotransferase (reversible) | Adenosine 5-diphosphate + dCTP + 0.00343365 prot_Q8LAH8 -> Adenosine 5-triphosphate + H+, proton + dCDP | chloroplast | 2.7.4.6 | At4g23900 | -
ATP:dCDP phosphotransferase | Adenosine 5-triphosphate + H+, proton + dCDP + 0.0675393 prot_Q8LAH8 -> Adenosine 5-diphosphate + dCTP | chloroplast | 2.7.4.6 | At4g23900 | -
ATP:dCDP phosphotransferase (reversible) | Adenosine 5-diphosphate + dCTP + 0.00340394 prot_O64903 -> Adenosine 5-triphosphate + H+, proton + dCDP | chloroplast | 2.7.4.6 | At5g63310 | -
ATP:dCDP phosphotransferase | Adenosine 5-triphosphate + H+, proton + dCDP + 0.0669549 prot_O64903 -> Adenosine 5-diphosphate + dCTP | chloroplast | 2.7.4.6 | At5g63310 | -
ATP:dUDP phosphotransferase (reversible) | Adenosine 5-diphosphate + dUTP + 0.00342846 prot_O49203 -> Adenosine 5-triphosphate + dUDP | chloroplast | 2.7.4.6 | At4g11010 | -
ATP:dUDP phosphotransferase | Adenosine 5-triphosphate + dUDP + 0.00342846 prot_O49203 -> Adenosine 5-diphosphate + dUTP | chloroplast | 2.7.4.6 | At4g11010 | -
ATP:dUDP phosphotransferase (reversible) | Adenosine 5-diphosphate + dUTP + 0.00343365 prot_Q8LAH8 -> Adenosine 5-triphosphate + dUDP | chloroplast | 2.7.4.6 | At4g23900 | -
ATP:dUDP phosphotransferase | Adenosine 5-triphosphate + dUDP + 0.00343365 prot_Q8LAH8 -> Adenosine 5-diphosphate + dUTP | chloroplast | 2.7.4.6 | At4g23900 | -
ATP:dUDP phosphotransferase (reversible) | Adenosine 5-diphosphate + dUTP + 0.00340394 prot_O64903 -> Adenosine 5-triphosphate + dUDP | chloroplast | 2.7.4.6 | At5g63310 | -
ATP:dUDP phosphotransferase | Adenosine 5-triphosphate + dUDP + 0.00340394 prot_O64903 -> Adenosine 5-diphosphate + dUTP | chloroplast | 2.7.4.6 | At5g63310 | -
dUTP nucleotidohydrolase | H2O, water + H+, proton + dUTP + 0.448082 prot_standard -> Diphosphate, Pyrophosphate + dUMP | chloroplast | 3.6.1.23 | - | -